pyruvate fermentation to butanol II (engineered) in Fusobacterium mortiferum ATCC 9817
Subsystem of Generated by homology with MetaCyc database (JunGeng/Microbiota-D3), a genome-scale metabolic model of Fusobacterium mortiferum ATCC 9817. It holds 4 reactions and 7 genes.

- butan-1-ol + NAD+ <-> butan-1-al + NADH + H+ in the system. butanol dehydrogenase;butyraldehyde reductase, encoded by C4N19_RS05565 [WP_005883888.1] or C4N19_RS06300 [WP_005884151.1] or C4N19_RS09685 [WP_005885430.1] or C4N19_RS02875 [WP_005886022.1].
- 2 acetyl-CoA <-> acetoacetyl-CoA + CoA in the system. acetyl-CoA C-acetyltransferase;acetoacetyl-CoA thiolase;acetyl-CoA acetyltransferase;acetoacetyl-CoA beta-ketothiolase (EC 2.3.1.9), encoded by C4N19_RS07610 [WP_005884643.1].
- NAD+ + (S)-3-hydroxybutanoyl-CoA <-> acetoacetyl-CoA + NADH + H+ in the system. (S)-3-hydroxybutyryl-CoA dehydrogenase;hydroxybutyryl-coA dehydrogenase;(S)-3-hydroxybutanoyl-CoA dehydrogeanse (EC 1.1.1.35), encoded by C4N19_RS07620 [WP_005884645.1].
- (S)-3-hydroxybutanoyl-CoA <-> crotonyl-CoA + H2O in the system. crotonyl-CoA hydratase;(S)-3-hydroxybutanoyl-CoA hydratase;crotonase;(S)-3-hydroxybutanoyl-CoA hydro-lyase (crotonoyl-CoA-forming);3-hydroxybutyryl-CoA dehydratase (EC 4.2.1.150), encoded by C4N19_RS07615 [WP_005884644.1].